AGORA2 Arcobacter butzleri JV22, a genome-scale metabolic model of Arcobacter butzleri JV22: subsystems with one or two reactions

Pentose and glucuronate interconversions
1. arabinose-5-phosphate isomerase, EC 5.3.1.13
   D-ribulose 5-phosphate(2-) <-> D-Arabinose 5-phosphate  (cytosol)
   Genes: HMPREF9401_RS05260
2. L-ribulose-5-phosphate 3-epimerase, EC 5.1.3.22, 5.-.-.-
   L-Ribulose 5-phosphate <-> L-Xylulose 5-phosphate  (cytosol)
   Genes: 888827.3.201_38.peg

Butanoate metabolism
1. acyl-CoA dehydrogenase (butanoyl-CoA), EC 1.3.8.1
   crotonoyl-CoA(4-) + H+ + NADH <-> Butanoyl-CoA + NAD+  (cytosol)
   Genes: HMPREF9401_RS01135 or HMPREF9401_RS04790
2. acyl-CoA dehydrogenase (hexanoyl-CoA), EC 1.3.8.1
   H+ + trans-Hex-2-enoyl-CoA + NADH <-> Hexanoyl-CoA (n-C6:0CoA) + NAD+  (cytosol)
   Genes: HMPREF9401_RS01135

Fatty acid oxidation
1. Acetyl Coenzyme A Acp Transacylase, EC 2.3.1.38
   acyl carrier protein + Acetyl-CoA <-> Acetyl-ACP + CoA  (cytosol)
   Genes: unknown gene and (HMPREF9401_RS05825 or HMPREF9401_RS05900 or HMPREF9401_RS09405)
2. Malonyl Coenzyme A-Acp Transacylase, EC 2.3.1.85
   acyl carrier protein + Malonyl-CoA <-> CoA + Malonyl-[acyl-carrier protein]  (cytosol)
   Genes: HMPREF9401_RS03915

Nucleotide salvage pathway
1. Adenine Phosphoribosyltransferase, EC 2.4.2.7, 2.4.2.8
   Adenine + 5-Phospho-alpha-D-ribose 1-diphosphate -> AMP + Diphosphate  (cytosol)

Glutathione metabolism
1. Alanyl Aminopeptidase (Cys-Gly), EC 3.4.11.1, 3.4.11.2, 3.4.11.23, 3.4.13.-, 3.4.13.18
   L-cysteinylglycine + H2O -> L-cysteine + Glycine  (cytosol)
   Genes: HMPREF9401_RS08905 or HMPREF9401_RS08565 or HMPREF9401_RS02635
2. glutathione disulfide reductase, EC 1.8.1.7
   2 Reduced glutathione + NADP+ <-> Oxidized glutathione + H+ + NADPH  (cytosol)

Aminobenzoate degradation
1. Acylamide aminohydrolase, EC 3.5.1.4
   Benzamide + H2O -> benzoate + Ammonium  (cytosol)
   Genes: HMPREF9401_RS04555

Transport, extracellular
1. Benzamide diffusion extracellular to periplasm
   Benzamide [extracellular space] <-> Benzamide [periplasm]

Fructose and mannose metabolism
1. D-Fructose 1-Phosphate D-Glyceraldehyde-3-Phosphate-Lyase, EC 4.1.2.13
   D-Fructose 1-phosphate <-> Dihydroxyacetone phosphate + D-Glyceraldehyde  (cytosol)
   Genes: HMPREF9401_RS06970
2. Phosphomannomutase, EC 5.4.2.8
   D-Mannose 1-phosphate <-> D-Mannose 6-phosphate  (cytosol)
   Genes: HMPREF9401_RS04550 or HMPREF9401_RS09125

Nucleotide sugar metabolism
1. Glucose-1-Phosphate Thymidylyltransferase, EC 2.7.7.24
   dTTP + D-Glucose 1-phosphate + H+ -> dTDP-glucose(2-) + Diphosphate  (cytosol)
   Genes: HMPREF9401_RS10590
2. DTDPglucose 4, 6-Dehydratase, EC 4.2.1.46
   dTDP-glucose(2-) -> dTDP-4-dehydro-6-deoxy-alpha-D-glucose(2-) + H2O  (cytosol)
   Genes: HMPREF9401_RS08325 or HMPREF9401_RS10585

Galactose metabolism
1. UTP-Glucose-1-Phosphate Uridylyltransferase, EC 2.7.7.9
   D-Glucose 1-phosphate + H+ + UTP <-> Diphosphate + UDPglucose  (cytosol)
   Genes: HMPREF9401_RS09120
2. UDPglucose 4-Epimerase, EC 5.1.3.2
   UDPglucose <-> UDP-D-galactose(2-)  (cytosol)
   Genes: HMPREF9401_RS08355

tRNA Charging
1. glutamyl-tRNA reductase, EC 1.2.1.70
   L-Glutamyl-tRNA(Glu) + H+ + NADPH -> L-Glutamate 1-semialdehyde + NADP+ + tRNA (Glu)  (cytosol)
   Genes: HMPREF9401_RS07020
2. Glutamyl-tRNA synthetase, EC 6.1.1.17
   ATP + L-glutamate + tRNA (Glu) -> AMP + L-Glutamyl-tRNA(Glu) + Diphosphate  (cytosol)
   Genes: HMPREF9401_RS05295

Miscellaneous
1. Carboxylic Acid Dissociation, EC 4.2.1.1
   CO2 + H2O <-> H+ + Bicarbonate  (cytosol)
   Genes: HMPREF9401_RS06360

Selenoamino acid metabolism
1. Cystathionine Gamma-Lyase, EC 4.4.1.1
   H2O + selenomethionine <-> 2-Oxobutanoate + Methaneselenol + Ammonium  (cytosol)
   Genes: 888827.3.386.peg
2. Selenophosphate Synthase, EC 2.7.9.3
   ATP + H2O + Selenide -> AMP + phosphate + Selenophosphate  (cytosol)
   Genes: HMPREF9401_RS03545

Biosynthesis of siderophore group nonribosomal peptides
1. isochorismatase, EC 3.3.2.1
   H2O + Isochorismate -> 2,3-Dihydro-2,3-dihydroxybenzoate + Pyruvate  (cytosol)
   Genes: HMPREF9401_RS06500 or HMPREF9401_RS05780 or HMPREF9401_RS06410

Nitrogen metabolism
1. Cytochrome cd1 nitrite reductase (EC:1.7.2.1)
   Ferricytochrome c + H2O + Nitric oxide <-> Ferrocytochrome C + 2 H+ + Nitrite  (cytosol)
   Genes: 888827.3.393_47.peg

Pyrimidine catabolism
1. 5-Nucleotidase (dUMP), EC 3.1.3.5, 3.1.3.89
   dUMP + H2O -> Deoxyuridine + phosphate  (cytosol)
   Genes: HMPREF9401_RS10390

Oxidative phosphorylation
1. Inorganic Diphosphatase, EC 3.6.1.1
   H2O + Diphosphate -> H+ + 2 phosphate  (cytosol)
   Genes: HMPREF9401_RS03875

Others
1. NADPH protein-disulfide oxidoreductase
   NADP+ + Protein dithiol <-> H+ + NADPH + Protein disulfide  (cytosol)
   Genes: HMPREF9401_RS10010
2. Peptide-methionine thioredoxin-disulfide S-oxidoreductase
   H2O + Peptide-L-methionine + Oxidized thioredoxin <-> Peptide-L-methionine (R)-S-oxide + Reduced thioredoxin  (cytosol)
   Genes: HMPREF9401_RS04140

Lipoate metabolism
1. RE1944, EC 2.3.1.65
   ATP + Lipoate <-> lipoyl-AMP(1-) + Diphosphate  (cytosol)
   Genes: HMPREF9401_RS03345

Zeatin biosynthesis
1. Thiazole tautomerase (TenI)
   2-[(2R,5Z)-2-Carboxy-4-methylthiazol-5(2H)-ylidene]ethyl phosphate <-> 4-Methyl-5-[2-(phosphonooxy)ethyl]-1,3-thiazole-2-carboxylate  (cytosol)
   Genes: 888827.3.1891_3.peg